chitin degradation II (Vibrio) in an organism or community that the file does not name
Subsystem of output_orthofinder_from_UTI89 (PaulineGHG/aucomana), a genome-scale metabolic model of an organism or community that the file does not name. It holds 3 reactions and 2 genes.

1. probable bifunctional chitinase/lysozyme
   chitin + H2O => 2 a chitodextrin  (cytosol)
   Genes: ECIAI1_1707

2. chitotriose β-N-acetylglucosaminidase
   N,N',N''-triacetylchitotriose + H2O => N,N'-diacetylchitobiose + N-Acetyl-D-glucosamine  (cytosol)
   Genes: ECIAI1_1144

3. N,N'-diacetylchitobiose β-N-acetylglucosaminidase
   N,N'-diacetylchitobiose + H2O => 2 N-Acetyl-D-glucosamine  (cytosol)
   Genes: ECIAI1_1144

Genes: ECIAI1_1707, ECIAI1_1144